A KEGG organism pathway
Organism: Salmonella enterica subsp. enterica serovar Typhi Ty2 (Prokaryotes > Bacteria > Enterobacteria > Salmonella)
Projected from a reference pathway through KEGG orthologs, so not all of it need apply to this organism.

## Reactions
* L-Methionine => S-Adenosyl-L-methionine. Orthophosphate + Diphosphate + S-Adenosyl-L-methionine <=> ATP + L-Methionine + H2O (R00177, EC 2.5.1.6). Catalysed by S-adenosylmethionine synthetase: metK (t3002).
* cis-beta-D-Glucosyl-2-hydroxycinnamate => cis-2-Hydroxycinnamate. cis-beta-D-Glucosyl-2-hydroxycinnamate + H2O <=> cis-2-Hydroxycinnamate + D-Glucose (R04998, EC 3.2.1.21). Catalysed by beta-glucosidase: bglX (t0689).
* 3-Dehydroshikimate => 3,5-Dehydroshikimate. 3-Dehydroshikimate + NADP+ <=> 3,5-Dehydroshikimate + NADPH + H+ (R12885, EC 1.1.1.25). Catalysed by shikimate dehydrogenase: t3664, aroE (t4103).

## Compounds on the reference map, across all species
S-Adenosyl-L-methionine; Acetyl-CoA; Oxaloacetate; L-Aspartate; L-Methionine; Phosphoenolpyruvate; L-Tryptophan; L-Phenylalanine; L-Tyrosine; Malonyl-CoA; Anthranilate; Agmatine; p-Coumaroyl-CoA; Chorismate; Prephenate; Caffeoyl-CoA; Geranylgeranyl diphosphate; Feruloyl-CoA; trans-Cinnamate; trans,trans-Farnesyl diphosphate; Indole; Shikimate; Coniferyl alcohol; Squalene; Bergaptol; Xanthotoxol; (S)-2,3-Epoxysqualene; 1-O-Galloyl-beta-D-glucose; 3-(2-Hydroxyphenyl)propanoate; Gallate; Scopolin; Bergapten; Scopoletin; trans-2-Hydroxycinnamate; Xanthotoxin; Isopimpinellin; Dihydrocoumarin; 3-Dehydroshikimate; 5-Hydroxyxanthotoxin; Indoleglycerol phosphate; p-Coumaroylagmatine; Pentagalloylglucose; DIMBOA-glucoside; trans-beta-D-Glucosyl-2-hydroxycinnamate; Nicotianamine; (+)-Pinoresinol; cis-2-Hydroxycinnamate; cis-beta-D-Glucosyl-2-hydroxycinnamate; Coumarin; Zeaxanthin; Dronabinol; Cannabidiol; Gramine; Hordatine A; Hordatine B; Crocetin; Crocin; beta-Amyrin; Echinocystic acid; Ginsenoside Rg1; Quillaic acid; Angelicin; Esculetin; Fraxetin; Marmesin; Psoralen; Scoparone; Umbelliferone; Deoxypodophyllotoxin; Dihydroanhydropodorhizol; Lariciresinol; Matairesinol; Cannabidiolic acid; Podophyllotoxin; 3-Hydroxyindolin-2-one; Indolin-2-one; 2'-Deoxymugineic acid; 3''-Deamino-3''-oxonicotianamine; Mugineic acid; 3-Epihydroxymugineic acid; 3-Epihydroxy-2'-deoxymugineic acid; HBOA; DIBOA; DIBOA-glucoside; Picrocrocin; Safranal; Oleanolic acid; trans-Crocetin (beta-D-glucosyl) (beta-D-gentibiosyl) ester; TRIBOA-glucoside; Isoscopoletin; Osthenol; Demethylsuberosin; Secoisolariciresinol; Feruloylagmatine; (+)-Columbianetin; Crocetin dialdehyde; (3S)-3-Hydroxycyclocitral; Dammarenediol-II; beta-D-Glucosyl crocetin; Bis(beta-D-glucosyl) crocetin; beta-D-Gentiobiosyl crocetin; Cannabigerolate; 3,5,7-Trioxododecanoyl-CoA; 2,4-Dihydroxy-6-pentylbenzoate; (-)-Lariciresinol; (-)-Pinoresinol; (+)-Secoisolariciresinol; Ginsenoside Rb1; Protopanaxadiol; Protopanaxatriol; Ginsenoside Rd; Ginsenoside Rg3; Ginsenoside F2; Ginsenoside F1; beta-Citraurin; Bursehernin; (-)-5'-Demethylyatein; Pluviatolide; 6-Hydroxyferuloyl-CoA; 3-(Aminomethyl)indole; (1H-Indol-3-yl)-N-methylmethanamine; Delta9-Tetrahydrocannabinolate; Sideretin; 2,4-Dihydroxycinnamoyl-CoA; Ginsenoside C-K; (20S)-Ginsenoside Rh2; Ginsenoside Rh1; Bergamottin; Epoxybergamottin; 6',7'-Dihydroxybergamottin; 3,5-Dehydroshikimate; 5,8-Dihydroxypsoralen; 8-Hydroxybergapten; 6,7,8-Trihydroxycoumarin; Quillaic acid 3-O-beta-D-glucuronide; Quillaic acid 3-O-beta-D-galactosyl-1,2-beta-D-glucuronide; Quillaic acid 3-O-beta-D-xylosyl-1,3-(beta-D-galactosyl-1,2)-beta-D-glucuronide; Quillaic acid 3-O-alpha-L-rhamnosyl-1,3-(beta-D-galactosyl-1,2)-beta-D-glucuronide; Quillaic acid 3-O-beta-D-xylosyl-1,3-(beta-D-galactosyl-1,2)-beta-D-glucuronide-28-O-beta-D-fucoside; Quillaic acid 3-O-alpha-L-rhamnosyl-1,3-(beta-D-galactosyl-1,2)-beta-D-glucuronide-28-O-beta-D-fucoside; Quillaic acid 3-O-beta-D-xylosyl-1,3-(beta-D-galactosyl-1,2)-beta-D-glucuronide-28-O-alpha-L-rhamnosyl-1,2-beta-D-fucoside; Quillaic acid 3-O-alpha-L-rhamnosyl-1,3-(beta-D-galactosyl-1,2)-beta-D-glucuronide-28-O-alpha-L-rhamnosyl-1,2-beta-D-fucoside; Quillaic acid 3-O-beta-D-xylosyl-1,3-(beta-D-galactosyl-1,2)-beta-D-glucuronide-28-O-beta-D-xylosyl-1,4-alpha-L-rhamnosyl-1,2-beta-D-fucoside; Quillaic acid 3-O-alpha-L-rhamnosyl-1,3-(beta-D-galactosyl-1,2)-beta-D-glucuronide-28-O-beta-D-xylosyl-1,4-alpha-L-rhamnosyl-1,2-beta-D-fucoside; Quillaic acid 3-O-beta-D-xylosyl-1,3-(beta-D-galactosyl-1,2)-beta-D-glucuronide-28-O-beta-D-xylosyl-1,3-beta-D-xylosyl-1,4-alpha-L-rhamnosyl-1,2-beta-D-fucoside; Quillaic acid 3-O-alpha-L-rhamnosyl-1,3-(beta-D-galactosyl-1,2)-beta-D-glucuronide-28-O-beta-D-xylosyl-1,3-beta-D-xylosyl-1,4-alpha-L-rhamnosyl-1,2-beta-D-fucoside; Quillaic acid 3-O-beta-D-xylosyl-1,3-(beta-D-galactosyl-1,2)-beta-D-glucuronide-28-O-beta-D-apiosyl-1,3-beta-D-xylosyl-1,4-alpha-L-rhamnosyl-1,2-beta-D-fucoside; Quillaic acid 3-O-alpha-L-rhamnosyl-1,3-(beta-D-galactosyl-1,2)-beta-D-glucuronide-28-O-beta-D-apiosyl-1,3-beta-D-xylosyl-1,4-alpha-L-rhamnosyl-1,2-beta-D-fucoside; Quillaic acid 3-O-beta-D-xylosyl-1,3-(beta-D-galactosyl-1,2)-beta-D-glucuronide 28-O-beta-D-apiosyl-1,3-beta-D-xylosyl-1,4-(beta-D-glucosyl-1,3)-alpha-L-rhamnosyl-1,2-(alpha-L-rhamnosyl-1,3)-4-O-acetyl-beta-D-fucoside

This pathway is Biosynthesis of various plant secondary metabolites - Salmonella enterica subsp. enterica serovar Typhi Ty2.
KEGG pathway stt00999
Class: Metabolism > Biosynthesis of other secondary metabolites

## Related pathways
* Glycolysis / Gluconeogenesis; Citrate cycle (TCA cycle); Cysteine and methionine metabolism; Phenylalanine, tyrosine and tryptophan biosynthesis; Terpenoid backbone biosynthesis
